De Novo Triacylglycerol Biosynthesis TG(18:0/18:1(11Z)/24:1(15Z)) (SMP0065843, PW066853)

Organism: Mus musculus
Category: Metabolite Pathway / Metabolic
Propagated by homology from SMP0018454

Description:
A triglyceride (TG, triacylglycerol, TAG, or triacylglyceride) is an ester derived from glycerol and three fatty acids. Triglycerides are the main constituents of body fat in humans and other animals, as well as vegetable fat. They are also present in the blood to enable the bidirectional transference of adipose fat and blood glucose from the liver, and are a major component of human skin oils (Wikipedia). De novo biosynthesis of triglycerides is also known as the phosphatidic acid pathway, and it is mainly associated with the liver and adipose tissue. All membrane-localized enzymes are coloured dark green in the image. First, dihydroxyacetone phosphate (or glycerone phosphate) from glycolysis is used by the cytosolic enzyme glycerol-3-phosphate dehydrogenase [NAD(+)] to synthesize sn-glycerol 3-phosphate. Second, the mitochondrial outer membrane enzyme glycerol-3-phosphate acyltransferase esterifies an acyl-group to the sn-1 position of sn-glycerol 3-phosphate to form 1-acyl-sn-glycerol 3-phosphate (lysophosphatidic acid or LPA). The next three steps are localized to the endoplasmic reticulum membrane. The enzyme 1-acyl-sn-glycerol-3-phosphate acyltransferase converts LPA into phosphatidic acid (1,2-diacyl-sn-glycerol 3-phosphate) by esterifying an acyl-group to the sn-2 position of the glycerol backbone. Next, magnesium-dependent phosphatidate phosphatase catalyzes the conversion of phosphatidic acid into diacylglycerol. Last, the enzyme diacylglycerol O-acyltransferase synthesizes triacylglycerol from diacylglycerol and a fatty acyl-CoA.

Steps:
1. NADH + Dihydroxyacetone phosphate + Hydrogen Ion => NAD + Glycerol 3-phosphate; catalysed by Glycerol-3-phosphate dehydrogenase [NAD(+)], cytoplasmic (Gpd1)
2. Stearoyl-CoA + Glycerol 3-phosphate => Coenzyme A + LPA(18:0/0:0); catalysed by Glycerol-3-phosphate acyltransferase 1, mitochondrial (Gpam)
3. Transport: LPA(18:0/0:0) [Mitochondrial Outer Membrane] => LPA(18:0/0:0) [Endoplasmic Reticulum Membrane]
4. LPA(18:0/0:0) + cis-Vaccenoyl-CoA => Coenzyme A + PA(18:0/18:1(11Z)); catalysed by 1-acyl-sn-glycerol-3-phosphate acyltransferase beta (Agpat2)
5. Water + PA(18:0/18:1(11Z)) => DG(18:0/18:1(11Z)/0:0) + Phosphate; catalysed by Phosphatidate phosphatase LPIN1 (Lpin1)
6. Nervonoyl-CoA + DG(18:0/18:1(11Z)/0:0) => Coenzyme A + TG(18:0/18:1(11Z)/24:1(15Z)); catalysed by Diacylglycerol O-acyltransferase 1 (Dgat1)

Linked pathways:
Glycolysis via Dihydroxyacetone phosphate

Proteins:
Diacylglycerol O-acyltransferase 1 (Dgat1, Q9Z2A7); Glycerol-3-phosphate acyltransferase 1, mitochondrial (Gpam, Q61586); Phosphatidate phosphatase LPIN1 (Lpin1, Q91ZP3); 1-acyl-sn-glycerol-3-phosphate acyltransferase beta (Agpat2, Q8K3K7); Glycerol-3-phosphate dehydrogenase [NAD(+)], cytoplasmic (Gpd1, P13707)

Metabolites:
Coenzyme A; DG(18:0/18:1(11Z)/0:0); Dihydroxyacetone phosphate; Glycerol 3-phosphate; Hydrogen Ion; LPA(18:0/0:0); NAD; NADH; Nervonoyl-CoA; PA(18:0/18:1(11Z)); Phosphate; Stearoyl-CoA; TG(18:0/18:1(11Z)/24:1(15Z)); Water; cis-Vaccenoyl-CoA

References:
PMID 8944226, PMID 3027100, PMID 3755721, PMID 3015943, PMID 11792863, PMID 11138012, PMID 16141072